One subsystem of 999415.3 (emmamglass/ProbioticsAndWomensHealth), a genome-scale metabolic model of Eggerthia catenaformis OT 569 = DSM 20559: 3 reactions and 2 genes.
The model file names no subsystems; reactions are grouped by the subsystem or pathway that their identifiers have in BiGG, VMH, KEGG or MetaCyc, so a group may be only a fragment of its pathway.
Gene identifiers with a prefix, such as drm:Dred_1955, appear to be sequence matches in KEGG and can belong to other species.

1. 3'-Phospho-5'-Adenylyl Sulfate 3'-Phosphohydrolase, EC 3.1.3.7
   H2O + 3-phosphoadenylylsulfate => Phosphate + APS  (cytosol)
   Genes: drm:Dred_1955 or ebm:SG0102_10080

2. L-Homocysteine Hydrogen-Sulfide-Lyase (Deaminating; 2-Oxobutanoate-Forming), EC 4.4.1.2
   H2O + Homocysteine => NH3 + H+ + 2-Oxobutyrate + H2S  (cytosol)

3. hydrogen-sulfide:NADP+ oxidoreductase, EC 1.8.1.2, 1.8.2.2
   3 H2O + 3 NADP + H2S <=> 3 NADPH + 3 H+ + Sulfite  (cytosol)

Subsystem: Sulfur metabolism